One subsystem of Chlamydomonas_reinhardtii_SEED_model (Fxe/biomodels), a genome-scale metabolic model of Chlamydomonas reinhardtii: 3 reactions and 2 genes.
The model file names no subsystems; reactions are grouped by the subsystem or pathway that their identifiers have in BiGG, VMH, KEGG or MetaCyc, so a group may be only a fragment of its pathway.

- NAD + 6-Phospho-D-gluconate → NADH + CO2 + D-Ribulose5-phosphate in the cytosol_0. rxn11040 (EC 1.1.1.343, 1.1.1.44), encoded by Cre12.g526800.t1.2 or Cre12.g526800.t1.2_CDS.
- NAD + 6-Phospho-D-gluconate → NADH + CO2 + D-Ribulose5-phosphate in the stroma_0. rxn11040 (EC 1.1.1.343, 1.1.1.44), encoded by Cre12.g526800.t1.2_CDS or Cre12.g526800.t1.2.
- NAD + 6-Phospho-D-gluconate → NADH + CO2 + D-Ribulose5-phosphate in the mitochondria_0. rxn11040 (EC 1.1.1.343, 1.1.1.44), encoded by Cre12.g526800.t1.2 or Cre12.g526800.t1.2_CDS.

Genes: Cre12.g526800.t1.2, Cre12.g526800.t1.2_CDS

Subsystem: heterolactic fermentation